One subsystem of AGORA2 Campylobacter jejuni subsp jejuni 1854, a genome-scale metabolic model of Campylobacter jejuni subsp jejuni 1854, version 2.01: 4 reactions and 11 genes.

reaction | equation | compartment | EC | gene rule | PMID
2-dehydro-3-deoxy-6-phosphogalactonate aldolase | 2-Dehydro-3-deoxy-D-galactonate 6-phosphate <-> Glyceraldehyde 3-phosphate + Pyruvate | cytosol | 4.1.2.21 | WP_002779270.1 or WP_002928833.1 or WP_002854273.1 or CJE77_RS08180 | -
UTP-Glucose-1-Phosphate Uridylyltransferase | D-Glucose 1-phosphate + H+ + UTP <-> Diphosphate + UDPglucose | cytosol | 2.7.7.9 | CJE77_RS03060 or WP_002928123.1 | -
UDPglucose 4-Epimerase | UDPglucose <-> UDP-D-galactose(2-) | cytosol | 5.1.3.2 | CJE77_RS00375 or CJE77_RS04470 or WP_002852683.1 or CJE77_RS00405 | -
1,4-Lactone hydroxyacylhydrolase | 1,4-Lactone + H2O <-> 4-Hydroxyacid + H+ | cytosol | - | WP_002899002.1 | -

Genes: WP_002779270.1, WP_002928833.1, WP_002854273.1, CJE77_RS08180, CJE77_RS03060, WP_002928123.1, WP_002899002.1, CJE77_RS00375, CJE77_RS04470, WP_002852683.1, CJE77_RS00405

Subsystem: Galactose metabolism